AGORA2 Pseudomonas aeruginosa PA45: Drug metabolism
Organism: Pseudomonas aeruginosa PA45
8 reactions and 3 genes.
Reactions are grouped by the subsystem they have in other AGORA2 strains.

1. Dihydrouracil Dehydrogenase (NADP) (5,6-dihydro-fluorouracil) (56DFURADH)
   5,6-Dihydro-5-fluorouracil + NADP+ ⇌ 5-Fluorouracil + H+ + NADPH  (cytoplasm)
   Genes: 1295076.3.5858_36.peg

2. 5-aminosalicylic acid acetylation (AC5ASAc)
   5-Aminosalicylic Acid (Mesalamine) + Acetyl-CoA → N-Acetyl-5-Aminosalicylic Acid + CoA  (cytoplasm)
   Genes: 1295076.3.4597_48.peg

3. Glycerone Phosphate Phosphohydrolase (Fostamatinib), periplasmatic (ALKP_R788epp)
   O2 [periplasm] + R788 (Fostamatinib) [periplasm] → CO2 [periplasm] + H+ [cytoplasm] + phosphate [cytoplasm] + R406 [periplasm]

4. Cytochrome Cbb3 oxidase (Ubiquinol), periplasmatic (CCOuqpp)
   4 H+ [cytoplasm] + 0.5 O2 [cytoplasm] + Ubiquinol-8 [cytoplasm] → H2O [cytoplasm] + 4 H+ [periplasm] + Ubiquinone-8 [cytoplasm]

5. Cytosine Deaminase (5-Fluorocytosine) (FCSND)
   5-Fluorocytosine + H2O + H+ → 5-Fluorouracil + Ammonium  (cytoplasm)
   Genes: 1295076.3.5855.peg

6. H+/K+ Gastric/Non-Gastric P-ATPase And ABC ATPase, periplasmatic (HKtpp), EC 3.6.3.10, 3.6.3.12
   ATP [cytoplasm] + H2O [cytoplasm] + potassium [periplasm] → ADP [cytoplasm] + H+ [periplasm] + potassium [cytoplasm] + phosphate [cytoplasm]

7. 5-aminosalicylic acid acetylation (ISNZDAc)
   Acetyl-CoA + Isoniazid ⇌ N-Acetylisoniazid + CoA  (cytoplasm)
   Genes: 1295076.3.4597_48.peg

8. NAD(P) transhydrogenase, periplasmatic (THD2pp), EC 1.6.1.1
   2 H+ [periplasm] + NADH [cytoplasm] + NADP+ [cytoplasm] → 2 H+ [cytoplasm] + NAD+ [cytoplasm] + NADPH [cytoplasm]